D-Glutamine and D-glutamate metabolism in Riesia pediculicola (strain USDA)
Subsystem of Path2Models BMID000000141603, a genome-scale metabolic model of Riesia pediculicola (strain USDA). It holds 5 reactions and 8 genes.
The model assigns no subsystems; reactions are grouped by the KEGG pathway of their KEGG reaction, so a group may be only a fragment of its pathway. Arrows are two-way because the pipeline did not curate directions.

1. L-Glutamate:NADP+ oxidoreductase (deaminating), EC 1.4.1.13, 1.4.1.2, 1.4.1.3, 1.4.1.4
   H2O + NADP(+) + L-glutamate ⇌ H(+) + NH4(+) + 2-oxoglutarate + NADPH  (intracellular)
   Genes: RIEPE_0531 or MetaCyc_GH7A_521_MONOMER
   KEGG R00248

2. L-glutamate:NAD+ oxidoreductase (deaminating), EC 1.4.1.2, 1.4.1.3, 1.4.1.4
   H2O + NAD(+) + L-glutamate ⇌ H(+) + NADH(2-) + NH4(+) + 2-oxoglutarate  (intracellular)
   Genes: RIEPE_0531
   KEGG R00243

3. UDP-N-acetylmuramoyl-L-alanine:D-glutamate ligase(ADP-forming), EC 6.3.2.9
   H(+) + ADP + phosphate + UDP-N-acetylmuramoyl-L-alanyl-D-glutamate(4-) ⇌ UDP-N-acetylmuramoyl-L-alaninate(3-) + ATP + D-glutamate  (intracellular)
   Genes: RIEPE_0483 or MetaCyc_GH7A_474_MONOMER
   KEGG R02783

4. glutamate racemase, EC 5.1.1.3
   L-glutamate ⇌ D-glutamate  (intracellular)
   Genes: RIEPE_0519 or MetaCyc_GH7A_510_MONOMER
   KEGG R00260

5. UDP-N-acetylmuramate:L-alanine ligase (ADP-forming), EC 6.3.2.8
   H(+) + UDP-N-acetylmuramoyl-L-alaninate(3-) + ADP + phosphate ⇌ ATP + L-alanine zwitterion + UDP-N-acetyl-alpha-D-muramate  (intracellular)
   Genes: RIEPE_0480 or MetaCyc_GH7A_471_MONOMER
   KEGG R03193